CoA synthesis in Paenibacillus sp ICGEB2008
Subsystem of AGORA2 Paenibacillus sp ICGEB2008, a genome-scale metabolic model of Paenibacillus sp ICGEB2008, version 2.01. It holds 10 reactions and 11 genes.
Reactions are grouped by the subsystem they have in other AGORA2 strains.

1. acyl-carrier protein synthase (ACPS1), EC 2.7.8.7
   apoprotein + CoA => acyl carrier protein + H+ + adenosine 3,5-bismonophosphate(4-)  (cytoplasm)
   Genes: Paenibacillus_sp_ICGEB2008__.RAST.CDS.4947

2. 3-methyl-2-oxobutanoate hydroxymethyltransferase (MOHMT), EC 2.1.2.11
   3-methyl-2-oxobutanoate + H2O + 5,10-Methylenetetrahydrofolate => 2-Dehydropantoate + 5,6,7,8-Tetrahydrofolate  (cytoplasm)
   Genes: Paenibacillus_sp_ICGEB2008__.RAST.CDS.2235 or Paenibacillus_sp_ICGEB2008__.RAST.CDS.3373

3. 2 dehydropantoate 2 reductase (DPRr), EC 1.1.1.169
   2-Dehydropantoate + H+ + NADPH <=> NADP+ + (R)-Pantoate  (cytoplasm)
   Genes: Paenibacillus_sp_ICGEB2008__.RAST.CDS.1744 or Paenibacillus_sp_ICGEB2008__.RAST.CDS.302 or Paenibacillus_sp_ICGEB2008__.RAST.CDS.4469

4. pantothenate synthase (PANTS), EC 6.3.2.1
   beta-alanine + ATP + (R)-Pantoate => AMP + H+ + (R)-Pantothenate + Diphosphate  (cytoplasm)
   Genes: Paenibacillus_sp_ICGEB2008__.RAST.CDS.3374

5. Pantothenate Kinase (PNTK), EC 2.7.1.33
   ATP + (R)-Pantothenate => D-4-Phosphopantothenate + ADP + H+  (cytoplasm)
   Genes: Paenibacillus_sp_ICGEB2008__.RAST.CDS.2406

6. Phosphopantothenate-Cysteine Ligase (PPNCL3), EC 6.3.2.-, 6.3.2.5
   D-4-Phosphopantothenate + ATP + L-cysteine => N-((R)-4-Phosphopantothenoyl)-L-cysteine + AMP + H+ + Diphosphate  (cytoplasm)
   Genes: Paenibacillus_sp_ICGEB2008__.RAST.CDS.3142

7. Phosphopantothenoylcysteine Decarboxylase (PPCDC), EC 4.1.1.36
   N-((R)-4-Phosphopantothenoyl)-L-cysteine + H+ => CO2 + Pantetheine 4-phosphate  (cytoplasm)
   Genes: Paenibacillus_sp_ICGEB2008__.RAST.CDS.3142 and Paenibacillus_sp_ICGEB2008__.RAST.CDS.3142

8. Phosphopantetheine Adenylyltransferase (Ec 2.7.7.3) (PTPAT)
   ATP + H+ + Pantetheine 4-phosphate => Dephospho-CoA + Diphosphate  (cytoplasm)
   Genes: Paenibacillus_sp_ICGEB2008__.RAST.CDS.3995

9. Dephospho Coenzyme A Kinase (DPCOAK), EC 2.7.1.24
   ATP + Dephospho-CoA => ADP + CoA + H+  (cytoplasm)
   Genes: Paenibacillus_sp_ICGEB2008__.RAST.CDS.563

10. (R)-4-Phosphopantothenate:L-Cysteine Ligase Ec:6.3.2.5 (r0671)
   D-4-Phosphopantothenate + CTP + L-cysteine => N-((R)-4-Phosphopantothenoyl)-L-cysteine + CMP + H+ + Diphosphate  (cytoplasm)
   Genes: Paenibacillus_sp_ICGEB2008__.RAST.CDS.3142

Genes: Paenibacillus_sp_ICGEB2008__.RAST.CDS.4947, Paenibacillus_sp_ICGEB2008__.RAST.CDS.563, Paenibacillus_sp_ICGEB2008__.RAST.CDS.1744, Paenibacillus_sp_ICGEB2008__.RAST.CDS.302, Paenibacillus_sp_ICGEB2008__.RAST.CDS.4469, Paenibacillus_sp_ICGEB2008__.RAST.CDS.2235, Paenibacillus_sp_ICGEB2008__.RAST.CDS.3373, Paenibacillus_sp_ICGEB2008__.RAST.CDS.3374, Paenibacillus_sp_ICGEB2008__.RAST.CDS.2406, Paenibacillus_sp_ICGEB2008__.RAST.CDS.3142, Paenibacillus_sp_ICGEB2008__.RAST.CDS.3995